L-homoserine biosynthesis in Phycisphaera mikurensis
Subsystem of Phycisphaera-mikurensis (paromita98/RECONSTRUCTION-OF-GENOME-SCALE-METABOLIC-MODEL), a genome-scale metabolic model of Phycisphaera mikurensis. It holds 4 reactions and 1 gene.

1. ATP:L-aspartate 4-phosphotransferase (rxn00337_c0), EC 2.7.2.4
   ATP + L-Aspartate <-> ADP + 4-Phospho-L-aspartate  (cytosol)

2. L-Aspartate-4-semialdehyde:NADP+ oxidoreductase (phosphorylating) (rxn01643_c0), EC 1.2.1.11
   Phosphate + NADP + L-Aspartate4-semialdehyde <-> H+ + NADPH + 4-Phospho-L-aspartate  (cytosol)
   Genes: NC_017080_1_427181_426087

3. L-Homoserine:NAD+ oxidoreductase (rxn01301_c0), EC 1.1.1.3
   H+ + NADH + L-Aspartate4-semialdehyde -> NAD + L-Homoserine  (cytosol)

4. L-Homoserine:NADP+ oxidoreductase (rxn01302_c0), EC 1.1.1.3
   H+ + NADPH + L-Aspartate4-semialdehyde -> NADP + L-Homoserine  (cytosol)